EMBL GEMs Staphylococcus succinus 14BME20: Anaplerotic Reactions
Organism: Staphylococcus succinus 14BME20
5 reactions and 5 genes.
The model file names no subsystems; reactions are grouped by the subsystem or pathway that their identifiers have in BiGG, VMH, KEGG or MetaCyc, so a group may be only a fragment of its pathway.

1. Malic enzyme (NAD), EC 1.1.1.39
   L-Malate + NAD+ → CO2 + NADH + Pyruvate  (cytosol)
   Genes: ystJ or WP_073505185.1

2. Malic enzyme (NADP), EC 1.1.1.40
   L-Malate + NADP+ → CO2 + NADPH + Pyruvate  (cytosol)
   Genes: WP_073505185.1

3. Inorganic diphosphatase, EC 3.6.1.1
   H2O + Diphosphate → H+ + 2 Phosphate  (cytosol)
   Genes: WP_073504095.1 or WP_073505590.1

4. Inorganic triphosphatase, EC 3.6.1.25
   H2O + Inorganic triphosphate → H+ + Phosphate + Diphosphate  (cytosol)
   Genes: WP_073505590.1

5. Phosphoenolpyruvate carboxykinase, EC 4.1.1.49
   ATP + Oxaloacetate → ADP + CO2 + Phosphoenolpyruvate  (cytosol)
   Genes: WP_073504166.1

Genes: ystJ, WP_073505185.1, WP_073504095.1, WP_073505590.1, WP_073504166.1